Cardiolipin Biosynthesis CL(i-12:0/14:0/15:0/18:2(9Z,11Z)) (SMP0230919)

Organism: Homo sapiens
Category: Metabolite Pathway / Metabolic

Description
Cardiolipin (CL) is an important component of the inner mitochondrial membrane where it constitutes about 20% of the total lipid composition. It is essential for the optimal function of numerous enzymes that are involved in mitochondrial energy metabolism (Wikipedia). Cardiolipin biosynthesis occurs mainly in the mitochondria, but there also exists an alternative synthesis route for CDP-diacylglycerol that takes place in the endoplasmic reticulum. This second route may supplement this pathway. All membrane-localized enzymes are coloured dark green in the image. First, dihydroxyacetone phosphate (or glycerone phosphate) from glycolysis is used by the cytosolic enzyme glycerol-3-phosphate dehydrogenase [NAD(+)] to synthesize sn-glycerol 3-phosphate. Second, the mitochondrial outer membrane enzyme glycerol-3-phosphate acyltransferase esterifies an acyl-group to the sn-1 position of sn-glycerol 3-phosphate to form 1-acyl-sn-glycerol 3-phosphate (lysophosphatidic acid or LPA). Third, the enzyme 1-acyl-sn-glycerol-3-phosphate acyltransferase converts LPA into phosphatidic acid (PA or 1,2-diacyl-sn-glycerol 3-phosphate) by esterifying an acyl-group to the sn-2 position of the glycerol backbone. PA is then transferred to the inner mitochondrial membrane to continue cardiolipin synthesis. Fourth, magnesium-dependent phosphatidate cytidylyltransferase catalyzes the conversion of PA into CDP-diacylglycerol. Fifth, CDP-diacylglycerol--glycerol-3-phosphate 3-phosphatidyltransferase synthesizes phosphatidylglycerophosphate (PGP). Sixth, phosphatidylglycerophosphatase and protein-tyrosine phosphatase dephosphorylates PGP to form phosphatidylglycerol (PG). Last, cardiolipin synthase catalyzes the synthesis of cardiolipin by transferring a phosphatidyl group from a second CDP-diacylglycerol to PG. It requires a divalent metal cation cofactor.

Proteins
Glycerol-3-phosphate dehydrogenase [NAD(+)], cytoplasmic (GPD1, P21695); 1-Acyl-sn-glycerol-3-phosphate acyltransferase epsilon (AGPAT5, Q9NUQ2); Phosphatidate cytidylyltransferase 2 (CDS2, O95674); CDP-diacylglycerol--glycerol-3-phosphate 3-phosphatidyltransferase, mitochondrial (PGS1, Q32NB8); Phosphatidylglycerophosphatase and protein-tyrosine phosphatase 1 (PTPMT1, Q8WUK0); Cardiolipin synthase (CRLS1, Q9UJA2); Glycerol-3-phosphate acyltransferase

Genes in the diagram
GPAM

Metabolites
Coenzyme A; Cytidine monophosphate; Cytidine triphosphate; Dihydroxyacetone phosphate; Glycerol 3-phosphate; Hydrogen Ion; Isododecanoyl-CoA; LysoPA(i-12:0/0:0); NAD; NADH; PG(16:0/16:0); Phosphate; Pyrophosphate; Tetradecanoyl-CoA ; Water

Reactions among these elements
1. Dihydroxyacetone phosphate + NADH => Glycerol 3-phosphate + NAD; enzyme: Glycerol-3-phosphate dehydrogenase [NAD(+)], cytoplasmic (GPD1)
2. Isododecanoyl-CoA + Glycerol 3-phosphate => Coenzyme A + LysoPA(i-12:0/0:0); enzyme: Glycerol-3-phosphate acyltransferase (GPAM)

References
PMID 16678169, PMID 21173190, PMID 22409430, PMID 16460752, PMID 24549054, PMID 7772607, PMID 14702039, PMID 17974005